One subsystem of AGORA2 Acinetobacter baumannii ATCC 17978, a genome-scale metabolic model of Acinetobacter baumannii ATCC 17978, version 2.01: 5 reactions and 4 genes.

1. L-Arabinonate hydro-lyase, EC 4.2.1.25
   L-Arabinonate <=> 2-Dehydro-3-deoxy-L-pentonate + H2O  (cytosol)
   Genes: Acinetobacter_baumannii_ATCC_17978__.RAST.CDS.3292

2. galactarate dehydratase, EC 4.2.1.42
   D-Galactarate => 5-Dehydro-4-deoxy-D-glucarate + H2O  (cytosol)
   Genes: Acinetobacter_baumannii_ATCC_17978__.RAST.CDS.2480

3. 5-Dehydro-4-deoxy-D-glucarate hydro-lyase (decarboxylating), irreversible
   5-Dehydro-4-deoxy-D-glucarate + H+ => 2,5-Dioxopentanoate + CO2 + H2O  (cytosol)
   Genes: Acinetobacter_baumannii_ATCC_17978__.RAST.CDS.2483

4. glucarate dehydratase, EC 4.2.1.40
   D-glucarate(2-) => 5-Dehydro-4-deoxy-D-glucarate + H2O  (cytosol)
   Genes: Acinetobacter_baumannii_ATCC_17978__.RAST.CDS.2482

5. D-glucarate hydro-lyase, EC 4.2.1.40
   D-glucarate(2-) => 2-Dehydro-3-deoxy-D-glucarate + H2O  (cytosol)
   Genes: Acinetobacter_baumannii_ATCC_17978__.RAST.CDS.2482

Genes: Acinetobacter_baumannii_ATCC_17978__.RAST.CDS.3292, Acinetobacter_baumannii_ATCC_17978__.RAST.CDS.2483, Acinetobacter_baumannii_ATCC_17978__.RAST.CDS.2480, Acinetobacter_baumannii_ATCC_17978__.RAST.CDS.2482

Subsystem: Ascorbate and aldarate metabolism